Cardiolipin Biosynthesis CL(i-13:0/14:0/a-17:0/i-24:0) (PW316281)

Organism: Mus musculus
Category: Metabolic
Propagated by homology from PW233229

Description
Cardiolipin (CL) is an important component of the inner mitochondrial membrane where it constitutes about 20% of the total lipid composition. It is essential for the optimal function of numerous enzymes that are involved in mitochondrial energy metabolism (Wikipedia). Cardiolipin biosynthesis occurs mainly in the mitochondria, but there also exists an alternative synthesis route for CDP-diacylglycerol that takes place in the endoplasmic reticulum. This second route may supplement this pathway. All membrane-localized enzymes are coloured dark green in the image. First, dihydroxyacetone phosphate (or glycerone phosphate) from glycolysis is used by the cytosolic enzyme glycerol-3-phosphate dehydrogenase [NAD(+)] to synthesize sn-glycerol 3-phosphate. Second, the mitochondrial outer membrane enzyme glycerol-3-phosphate acyltransferase esterifies an acyl-group to the sn-1 position of sn-glycerol 3-phosphate to form 1-acyl-sn-glycerol 3-phosphate (lysophosphatidic acid or LPA). Third, the enzyme 1-acyl-sn-glycerol-3-phosphate acyltransferase converts LPA into phosphatidic acid (PA or 1,2-diacyl-sn-glycerol 3-phosphate) by esterifying an acyl-group to the sn-2 position of the glycerol backbone. PA is then transferred to the inner mitochondrial membrane to continue cardiolipin synthesis. Fourth, magnesium-dependent phosphatidate cytidylyltransferase catalyzes the conversion of PA into CDP-diacylglycerol. Fifth, CDP-diacylglycerol--glycerol-3-phosphate 3-phosphatidyltransferase synthesizes phosphatidylglycerophosphate (PGP). Sixth, phosphatidylglycerophosphatase and protein-tyrosine phosphatase dephosphorylates PGP to form phosphatidylglycerol (PG). Last, cardiolipin synthase catalyzes the synthesis of cardiolipin by transferring a phosphatidyl group from a second CDP-diacylglycerol to PG. It requires a divalent metal cation cofactor.

Proteins
Glycerol-3-phosphate dehydrogenase [NAD(+)], cytoplasmic (Gpd1, P13707); Glycerol-3-phosphate dehydrogenase [NAD(+)], cytoplasmic (Gpd1, Q5DTS5); 1-Acyl-sn-glycerol-3-phosphate acyltransferase epsilon (Agpat5, Q9D1E8); 1-acyl-sn-glycerol-3-phosphate acyltransferase epsilon (Agpat5, Q8CGN6); Phosphatidate cytidylyltransferase 2 (Cds2, Q99L43); Phosphatidate cytidylyltransferase 2 (Cds2, Q6NSU1); CDP-diacylglycerol--glycerol-3-phosphate 3-phosphatidyltransferase, mitochondrial (Pgs1, Q8BHF7); CDP-diacylglycerol--glycerol-3-phosphate 3-phosphatidyltransferase, mitochondrial (Pgs1, Q8R4R7); Phosphatidylglycerophosphatase and protein-tyrosine phosphatase 1 (Ptpmt1, Q66GT5); Phosphatidylglycerophosphatase and protein-tyrosine phosphatase 1 (Ptpmt1, Q9D622); Glycerol-3-phosphate acyltransferase; Cardiolipin synthase

Genes in the diagram
Gpam, Crls1

Metabolites
CDP-DG(a-17:0/i-24:0); Coenzyme A; Cytidine monophosphate; Cytidine triphosphate; Dihydroxyacetone phosphate; Glycerol 3-phosphate; Hydrogen Ion; Isotridecanoyl-CoA; LysoPA(i-13:0/0:0); NAD; NADH; PG(16:0/16:0); Phosphate; Pyrophosphate; Tetradecanoyl-CoA ; Water

Reactions among these elements
1. Dihydroxyacetone phosphate + NADH => Glycerol 3-phosphate + NAD; catalysed by Glycerol-3-phosphate dehydrogenase [NAD(+)], cytoplasmic (Gpd1)
2. Isotridecanoyl-CoA + Glycerol 3-phosphate => Coenzyme A + LysoPA(i-13:0/0:0); catalysed by Glycerol-3-phosphate acyltransferase